A KEGG organism pathway
Organism: Agromyces badenianii (Prokaryotes > Bacteria > Actinomycetota > Agromyces)
The steps and any description are KEGG's general ones. This genome's genes are matched to them by orthology.
Only part of this genome's gene assignments is listed here.

## Reaction sequence 1
1. beta-D-Glucose 6-phosphate => D-Glucono-1,5-lactone 6-phosphate. beta-D-Glucose 6-phosphate + NADP+ <=> D-Glucono-1,5-lactone 6-phosphate + NADPH + H+ (R02736, EC 1.1.1.363, 1.1.1.49). Catalysed by glucose-6-phosphate 1-dehydrogenase: DCE93_07895. Alternatively: beta-D-Glucose 6-phosphate + NAD+ <=> D-Glucono-1,5-lactone 6-phosphate + NADH + H+ (R10907, EC 1.1.1.363). Catalysed by glucose-6-phosphate 1-dehydrogenase: DCE93_07895.
2. D-Glucono-1,5-lactone 6-phosphate => 6-Phospho-D-gluconate. D-Glucono-1,5-lactone 6-phosphate + H2O <=> 6-Phospho-D-gluconate (R02035, EC 3.1.1.31). Catalysed by 6-phosphogluconolactonase: pgl (DCE93_07905); 6-phosphogluconolactonase: DCE93_03210.
3. 6-Phospho-D-gluconate => D-Ribulose 5-phosphate. 6-Phospho-D-gluconate + NADP+ <=> D-Ribulose 5-phosphate + CO2 + NADPH + H+ (R01528, EC 1.1.1.44). Catalysed by 6-phosphogluconate dehydrogenase: DCE93_03675. Alternatively: 6-Phospho-D-gluconate + NAD+ <=> D-Ribulose 5-phosphate + CO2 + NADH + H+ (R10221, EC 1.1.1.343). Catalysed by 6-phosphogluconate dehydrogenase: DCE93_03675.
4. D-Ribulose 5-phosphate <=> D-Xylulose 5-phosphate (R01529, EC 5.1.3.1). Catalysed by ribulose-phosphate 3-epimerase: rpe (DCE93_08070).
5. From the product of step 3: D-Ribulose 5-phosphate <=> D-Ribose 5-phosphate. D-Ribose 5-phosphate <=> D-Ribulose 5-phosphate (R01056, EC 5.3.1.6). Catalysed by ribose 5-phosphate isomerase B: DCE93_08540.
6. D-Ribose 5-phosphate + D-Xylulose 5-phosphate <=> Sedoheptulose 7-phosphate + D-Glyceraldehyde 3-phosphate. Sedoheptulose 7-phosphate + D-Glyceraldehyde 3-phosphate <=> D-Ribose 5-phosphate + D-Xylulose 5-phosphate (R01641, EC 2.2.1.1). Catalysed by transketolase: DCE93_07880.
7. Sedoheptulose 7-phosphate + D-Glyceraldehyde 3-phosphate <=> D-Erythrose 4-phosphate + D-Fructose 6-phosphate (R08575, EC 2.2.1.2). Catalysed by transaldolase: tal (DCE93_07885).
8. D-Erythrose 4-phosphate + D-Xylulose 5-phosphate <=> D-Fructose 6-phosphate + D-Glyceraldehyde 3-phosphate. D-Fructose 6-phosphate + D-Glyceraldehyde 3-phosphate <=> D-Erythrose 4-phosphate + D-Xylulose 5-phosphate (R01067, EC 2.2.1.1). Catalysed by transketolase: DCE93_07880.
9. D-Fructose 6-phosphate <=> alpha-D-Glucose 6-phosphate. alpha-D-Glucose 6-phosphate <=> D-Fructose 6-phosphate (R13199, EC 5.3.1.9). Catalysed by glucose-6-phosphate isomerase: DCE93_07890.
10. alpha-D-Glucose 6-phosphate <=> beta-D-Glucose 6-phosphate (R02739, EC 5.3.1.9). Catalysed by glucose-6-phosphate isomerase: DCE93_07890.

## Reaction sequence 2
1. alpha-D-Glucose => alpha-D-Glucose 6-phosphate. ATP + alpha-D-Glucose <=> ADP + alpha-D-Glucose 6-phosphate (R01786, EC 2.7.1.2). Catalysed by glucokinase: DCE93_06300, DCE93_11010, DCE93_11045. Alternatively: Polyphosphate + alpha-D-Glucose <=> Polyphosphate + alpha-D-Glucose 6-phosphate (R02189, EC 2.7.1.63). Catalysed by polyphosphate glucokinase: DCE93_07130.
2. alpha-D-Glucose 6-phosphate <=> D-Fructose 6-phosphate. Reaction R13199 (DCE93_07890), as in step 9 of reaction sequence 1.
3. D-Fructose 6-phosphate => D-Fructose 1,6-bisphosphate. ATP + D-Fructose 6-phosphate <=> ADP + D-Fructose 1,6-bisphosphate (R00756, EC 2.7.1.11). Catalysed by ATP-dependent phosphofructokinase / diphosphate-dependent phosphofructokinase: DCE93_05255.
4. D-Fructose 1,6-bisphosphate <=> Glycerone phosphate + D-Glyceraldehyde 3-phosphate (R01068, EC 4.1.2.13). Catalysed by fructose-bisphosphate aldolase, class II: DCE93_03895.
5. Glycerone phosphate <=> D-Glyceraldehyde 3-phosphate. D-Glyceraldehyde 3-phosphate <=> Glycerone phosphate (R01015, EC 5.3.1.1). Catalysed by triosephosphate isomerase (TIM): DCE93_07920.
6. D-Glyceraldehyde 3-phosphate <=> 3-Phospho-D-glyceroyl phosphate. D-Glyceraldehyde 3-phosphate + Orthophosphate + NAD+ <=> 3-Phospho-D-glyceroyl phosphate + NADH + H+ (R01061, EC 1.2.1.12). Catalysed by glyceraldehyde 3-phosphate dehydrogenase (phosphorylating): gap (DCE93_07930), DCE93_10185, gap (DCE93_12615).
7. 3-Phospho-D-glyceroyl phosphate <=> 3-Phospho-D-glycerate. ATP + 3-Phospho-D-glycerate <=> ADP + 3-Phospho-D-glyceroyl phosphate (R01512, EC 2.7.2.3). Catalysed by phosphoglycerate kinase: pgk (DCE93_07925).
8. 3-Phospho-D-glycerate <=> 2-Phospho-D-glycerate. 2-Phospho-D-glycerate <=> 3-Phospho-D-glycerate (R01518, EC 5.4.2.11). Catalysed by 2,3-bisphosphoglycerate-dependent phosphoglycerate mutase: DCE93_10830.
9. 2-Phospho-D-glycerate <=> Phosphoenolpyruvate. 2-Phospho-D-glycerate <=> Phosphoenolpyruvate + H2O (R00658, EC 4.2.1.11). Catalysed by enolase 1/2/3: DCE93_03725.
10. Phosphoenolpyruvate => Pyruvate. ATP + Pyruvate <=> ADP + Phosphoenolpyruvate (R00200, EC 2.7.1.40). Catalysed by pyruvate kinase: pyk (DCE93_08000).

## Reaction sequence 3
1. Acetyl-CoA + Oxaloacetate <=> Citrate. Citrate + CoA <=> Acetyl-CoA + H2O + Oxaloacetate (R00351, EC 2.3.3.5). Catalysed by 2-methylcitrate synthase: DCE93_00810.
2. Citrate => Isocitrate. Citrate <=> cis-Aconitate + H2O (R01325, EC 4.2.1.3). Catalysed by aconitate hydratase: acnA (DCE93_08405). Then: Isocitrate <=> cis-Aconitate + H2O (R01900, EC 4.2.1.3). Catalysed by aconitate hydratase: acnA. Alternatively: Citrate <=> Isocitrate (R01324, EC 4.2.1.3). Catalysed by aconitate hydratase: acnA.
3. Isocitrate => 2-Oxoglutarate. Isocitrate + NADP+ <=> Oxalosuccinate + NADPH + H+ (R01899, EC 1.1.1.42). Catalysed by isocitrate dehydrogenase: DCE93_11080. Then: Oxalosuccinate <=> 2-Oxoglutarate + CO2 (R00268, EC 1.1.1.42). Catalysed by isocitrate dehydrogenase: DCE93_11080. Alternatively: Isocitrate + NADP+ <=> 2-Oxoglutarate + CO2 + NADPH + H+ (R00267, EC 1.1.1.42). Catalysed by isocitrate dehydrogenase: DCE93_11080.
4. 2-Oxoglutarate + Enzyme N6-(lipoyl)lysine => [Dihydrolipoyllysine-residue succinyltransferase] S-succinyldihydrolipoyllysine. 2-Oxoglutarate + Thiamin diphosphate <=> 3-Carboxy-1-hydroxypropyl-ThPP + CO2 (R00621, EC 1.2.4.2). Catalysed by multifunctional 2-oxoglutarate metabolism enzyme: kgd (DCE93_04535). Then: 3-Carboxy-1-hydroxypropyl-ThPP + Enzyme N6-(lipoyl)lysine <=> [Dihydrolipoyllysine-residue succinyltransferase] S-succinyldihydrolipoyllysine + Thiamin diphosphate (R03316, EC 1.2.4.2). Catalysed by multifunctional 2-oxoglutarate metabolism enzyme: kgd. Alternatively: 2-Oxoglutarate + Enzyme N6-(lipoyl)lysine <=> [Dihydrolipoyllysine-residue succinyltransferase] S-succinyldihydrolipoyllysine + CO2 (R01700, EC 1.2.4.2). Catalysed by multifunctional 2-oxoglutarate metabolism enzyme: kgd.
5. [Dihydrolipoyllysine-residue succinyltransferase] S-succinyldihydrolipoyllysine => Succinyl-CoA + Enzyme N6-(dihydrolipoyl)lysine. Succinyl-CoA + Enzyme N6-(dihydrolipoyl)lysine <=> CoA + [Dihydrolipoyllysine-residue succinyltransferase] S-succinyldihydrolipoyllysine (R02570, EC 2.3.1.61). Catalysed by multifunctional 2-oxoglutarate metabolism enzyme: kgd.
6. Enzyme N6-(dihydrolipoyl)lysine => Enzyme N6-(lipoyl)lysine. Enzyme N6-(dihydrolipoyl)lysine + NAD+ <=> Enzyme N6-(lipoyl)lysine + NADH + H+ (R07618, EC 1.8.1.4). Catalysed by dihydrolipoyl dehydrogenase: lpdA (DCE93_07195), lpdA (DCE93_13425).
7. Succinyl-CoA <=> Succinate. ATP + Succinate + CoA <=> ADP + Orthophosphate + Succinyl-CoA (R00405, EC 6.2.1.5). Catalysed by succinyl-CoA synthetase alpha subunit: DCE93_11155; succinyl-CoA synthetase beta subunit: DCE93_11160.
8. Succinate <=> Fumarate. Quinone + Succinate <=> Hydroquinone + Fumarate (R02164, EC 1.3.5.1). Catalysed by succinate dehydrogenase flavoprotein subunit: DCE93_02480, DCE93_09990; succinate dehydrogenase iron-sulfur subunit: DCE93_09995; succinate dehydrogenase cytochrome b subunit: sdhC (DCE93_09980); succinate dehydrogenase membrane anchor subunit: DCE93_09985.
9. Fumarate <=> (S)-Malate. (S)-Malate <=> Fumarate + H2O (R01082, EC 4.2.1.2). Catalysed by fumarate hydratase, class II: aspA (DCE93_03860).
10. (S)-Malate => Oxaloacetate. (S)-Malate + NAD+ <=> Oxaloacetate + NADH + H+ (R00342, EC 1.1.1.37). Catalysed by malate dehydrogenase: DCE93_12210. Alternatively: (S)-Malate + Quinone <=> Oxaloacetate + Hydroquinone (R00361, EC 1.1.5.4). Catalysed by malate dehydrogenase (quinone): DCE93_10405.

## Reaction sequence 4 (genes listed for only part of it)
1. Oxaloacetate + Propanoyl-CoA <=> 2-Methylcitrate. 2-Methylcitrate + CoA <=> Propanoyl-CoA + Oxaloacetate + H2O (R00931, EC 2.3.3.5). Catalysed by 2-methylcitrate synthase: DCE93_00810.
2. 2-Methylcitrate => 2-Methyl-trans-aconitate. Reaction R11263.
3. 2-Methyl-trans-aconitate => (Z)-But-2-ene-1,2,3-tricarboxylate. Reaction R11264.
* Alternative to steps 2-3: 2-Methylcitrate => (Z)-But-2-ene-1,2,3-tricarboxylate. 2-Methylcitrate <=> (Z)-But-2-ene-1,2,3-tricarboxylate + H2O (R04424, EC 4.2.1.79). Catalysed by 2-methylcitrate dehydratase: DCE93_00800.
4. (Z)-But-2-ene-1,2,3-tricarboxylate <=> (2S,3R)-3-Hydroxybutane-1,2,3-tricarboxylate. (2S,3R)-3-Hydroxybutane-1,2,3-tricarboxylate <=> (Z)-But-2-ene-1,2,3-tricarboxylate + H2O (R04425, EC 4.2.1.99). Catalysed by aconitate hydratase A / 2-methylisocitrate dehydratase: acnA.
5. (2S,3R)-3-Hydroxybutane-1,2,3-tricarboxylate <=> Succinate. (2S,3R)-3-Hydroxybutane-1,2,3-tricarboxylate <=> Pyruvate + Succinate (R00409, EC 4.1.3.30). Catalysed by isocitrate/methylisocitrate lyase: DCE93_02150; methylisocitrate lyase: prpB (DCE93_00805).
6. Succinate <=> Fumarate. Reaction R02164 (DCE93_02480, DCE93_09990, DCE93_09995, sdhC, DCE93_09985), as in step 8 of reaction sequence 3.
7. Fumarate <=> (S)-Malate. Reaction R01082 (aspA), as in step 9 of reaction sequence 3.
8. (S)-Malate => Oxaloacetate. Reaction R00342 (DCE93_12210), as in step 10 of reaction sequence 3. Alternatively: Reaction R00361 (DCE93_10405), as in step 10 of reaction sequence 3.

## Reaction sequence 5
1. D-Ribulose 5-phosphate + Formaldehyde <=> D-arabino-Hex-3-ulose 6-phosphate (R05338, EC 4.1.2.43). Catalysed by 3-hexulose-6-phosphate synthase: DCE93_00160.
2. D-arabino-Hex-3-ulose 6-phosphate <=> D-Fructose 6-phosphate (R05339, EC 5.3.1.27). Catalysed by 6-phospho-3-hexuloisomerase: hxlB (DCE93_00165).
3. D-Fructose 6-phosphate => D-Fructose 1,6-bisphosphate. Reaction R00756 (DCE93_05255), as in step 3 of reaction sequence 2.
4. D-Fructose 1,6-bisphosphate <=> D-Glyceraldehyde 3-phosphate. Reaction R01068 (DCE93_03895), as in step 4 of reaction sequence 2.

## Reaction sequence 6
1. Acetyl-CoA + Oxaloacetate <=> Citrate. Reaction R00351 (DCE93_00810), as in step 1 of reaction sequence 3.
2. Citrate => cis-Aconitate. Reaction R01325 (acnA), as in step 2 of reaction sequence 3.
3. cis-Aconitate => Isocitrate. Reaction R01900 (acnA), as in step 2 of reaction sequence 3.
4. Isocitrate => Glyoxylate. Isocitrate <=> Succinate + Glyoxylate (R00479, EC 4.1.3.1). Catalysed by isocitrate/methylisocitrate lyase: DCE93_02150.
5. Acetyl-CoA + Glyoxylate <=> (S)-Malate. (S)-Malate + CoA <=> Acetyl-CoA + H2O + Glyoxylate (R00472, EC 2.3.3.9). Catalysed by malate synthase: DCE93_02155, DCE93_10640.
6. (S)-Malate <=> Oxaloacetate. Reaction R00342 (DCE93_12210), as in step 10 of reaction sequence 3.

## Reaction sequence 7
1. Glycine + Lipoylprotein <=> [Protein]-S8-aminomethyldihydrolipoyllysine + CO2 (R03425, EC 1.4.4.2). Catalysed by glycine cleavage system P protein (glycine dehydrogenase): gcvP (DCE93_04055).
2. [Protein]-S8-aminomethyldihydrolipoyllysine + Tetrahydrofolate <=> Dihydrolipoylprotein + 5,10-Methylenetetrahydrofolate + Ammonia (R04125, EC 2.1.2.10). Catalysed by glycine cleavage system T protein (aminomethyltransferase): gcvT (DCE93_04045).
3. Dihydrolipoylprotein => Lipoylprotein. Dihydrolipoylprotein + NAD+ <=> Lipoylprotein + NADH + H+ (R03815, EC 1.8.1.4). Catalysed by dihydrolipoyl dehydrogenase: lpdA.
4. From the substrate of step 2: Glycine + Tetrahydrofolate => Ammonia + 5,10-Methylenetetrahydrofolate. Glycine + Tetrahydrofolate + NAD+ <=> 5,10-Methylenetetrahydrofolate + Ammonia + CO2 + NADH + H+ (R01221, EC 1.4.1.27). Catalysed by glycine cleavage system P protein (glycine dehydrogenase): gcvP; dihydrolipoyl dehydrogenase: lpdA; glycine cleavage system T protein (aminomethyltransferase): gcvT; glycine cleavage system H protein: gcvH (DCE93_04050).

## Reaction sequence 8
1. 3-Phospho-D-glycerate => 3-Phosphonooxypyruvate. 3-Phospho-D-glycerate + NAD+ <=> 3-Phosphonooxypyruvate + NADH + H+ (R01513, EC 1.1.1.95). Catalysed by D-3-phosphoglycerate dehydrogenase / 2-oxoglutarate reductase: DCE93_09240.
2. 3-Phosphonooxypyruvate => O-Phospho-L-serine. O-Phospho-L-serine + 2-Oxoglutarate <=> 3-Phosphonooxypyruvate + L-Glutamate (R04173, EC 2.6.1.52). Catalysed by phosphoserine aminotransferase: DCE93_03185.
3. O-Phospho-L-serine => L-Serine. O-Phospho-L-serine + H2O <=> L-Serine + Orthophosphate (R00582, EC 3.1.3.3). Catalysed by phosphoserine phosphatase: serB (DCE93_07600).

## Reaction sequence 9
1. L-Serine => O-Acetyl-L-serine. L-Serine + Acetyl-CoA <=> O-Acetyl-L-serine + CoA (R00586, EC 2.3.1.30). Catalysed by serine O-acetyltransferase: cysE (DCE93_04765).
2. O-Acetyl-L-serine + Hydrogen sulfide => L-Cysteine. O-Acetyl-L-serine + Hydrogen sulfide <=> L-Cysteine + Acetate (R00897, EC 2.5.1.47). Catalysed by cysteine synthase: cysK (DCE93_04770).

## Reaction sequence 10
1. Acetyl-CoA <=> Acetyl phosphate. Acetyl-CoA + Orthophosphate <=> CoA + Acetyl phosphate (R00230, EC 2.3.1.8). Catalysed by phosphate acetyltransferase: DCE93_10560.
2. Acetyl phosphate <=> Acetate. ATP + Acetate <=> ADP + Acetyl phosphate (R00315, EC 2.7.2.1). Catalysed by acetate kinase: DCE93_10555.

## Reaction sequence 11 (genes listed for only part of it)
1. CO2 + D-Ribulose 1,5-bisphosphate => 3-Phospho-D-glycerate. Reaction R00024.
2. 3-Phospho-D-glycerate <=> 3-Phospho-D-glyceroyl phosphate. Reaction R01512 (pgk), as in step 7 of reaction sequence 2.
3. 3-Phospho-D-glyceroyl phosphate <=> D-Glyceraldehyde 3-phosphate. Reaction R01061 (gap, DCE93_10185), as in step 6 of reaction sequence 2.
4. D-Glyceraldehyde 3-phosphate <=> Glycerone phosphate. Reaction R01015 (DCE93_07920), as in step 5 of reaction sequence 2.
5. D-Glyceraldehyde 3-phosphate + Glycerone phosphate <=> D-Fructose 1,6-bisphosphate. Reaction R01068 (DCE93_03895), as in step 4 of reaction sequence 2.
6. D-Fructose 1,6-bisphosphate => D-Fructose 6-phosphate. D-Fructose 1,6-bisphosphate + H2O <=> D-Fructose 6-phosphate + Orthophosphate (R00762, EC 3.1.3.11). Catalysed by fructose-1,6-bisphosphatase II: glpX (DCE93_03900), glpX (DCE93_03905).
7. D-Fructose 6-phosphate + D-Glyceraldehyde 3-phosphate <=> D-Erythrose 4-phosphate + D-Xylulose 5-phosphate. Reaction R01067 (DCE93_07880), as in step 8 of reaction sequence 1.
8. D-Erythrose 4-phosphate + Glycerone phosphate => Sedoheptulose 1,7-bisphosphate. Sedoheptulose 1,7-bisphosphate <=> Glycerone phosphate + D-Erythrose 4-phosphate (R01829, EC 4.1.2.13). Catalysed by fructose-bisphosphate aldolase, class II: DCE93_03895.
9. From the product of step 7: D-Erythrose 4-phosphate + D-Fructose 6-phosphate <=> Sedoheptulose 7-phosphate + D-Glyceraldehyde 3-phosphate. Reaction R08575 (tal), as in step 7 of reaction sequence 1.
10. From the product of step 8: Sedoheptulose 1,7-bisphosphate => Sedoheptulose 7-phosphate. Reaction R01845.
11. Sedoheptulose 7-phosphate + D-Glyceraldehyde 3-phosphate <=> D-Ribose 5-phosphate + D-Xylulose 5-phosphate. Reaction R01641 (DCE93_07880), as in step 6 of reaction sequence 1.
12. D-Ribose 5-phosphate <=> D-Ribulose 5-phosphate. Reaction R01056 (DCE93_08540), as in step 5 of reaction sequence 1.
13. From the product of step 11: D-Xylulose 5-phosphate <=> D-Ribulose 5-phosphate. Reaction R01529 (rpe), as in step 4 of reaction sequence 1.
14. D-Ribulose 5-phosphate => D-Ribulose 1,5-bisphosphate. Reaction R01523.

## Reaction sequence 12 (genes listed for only part of it)
1. D-Gluconic acid => 2-Dehydro-3-deoxy-D-gluconate. Reaction R01538.
2. 2-Dehydro-3-deoxy-D-gluconate => 2-Dehydro-3-deoxy-6-phospho-D-gluconate. ATP + 2-Dehydro-3-deoxy-D-gluconate <=> ADP + 2-Dehydro-3-deoxy-6-phospho-D-gluconate (R01541, EC 2.7.1.45). Catalysed by 2-dehydro-3-deoxygluconokinase: DCE93_10460.
3. 2-Dehydro-3-deoxy-6-phospho-D-gluconate <=> D-Glyceraldehyde 3-phosphate + Pyruvate (R05605, EC 4.1.2.14). Catalysed by 2-dehydro-3-deoxyphosphogluconate aldolase / (4S)-4-hydroxy-2-oxoglutarate aldolase: DCE93_10455.
4. D-Glyceraldehyde 3-phosphate <=> 3-Phospho-D-glyceroyl phosphate. Reaction R01061 (gap, DCE93_10185), as in step 6 of reaction sequence 2.
5. 3-Phospho-D-glyceroyl phosphate <=> 3-Phospho-D-glycerate. Reaction R01512 (pgk), as in step 7 of reaction sequence 2.

## Further reactions
* Acetyl-CoA => Malonyl-CoA. ATP + Acetyl-CoA + HCO3- <=> ADP + Orthophosphate + Malonyl-CoA (R00742, EC 6.4.1.2). Catalysed by acetyl-CoA/propionyl-CoA/long-chain acyl-CoA carboxylase, biotin carboxylase, biotin carboxyl carrier protein: DCE93_09895.
* Propanoyl-CoA => (S)-Methylmalonyl-CoA. ATP + Propanoyl-CoA + HCO3- <=> ADP + Orthophosphate + (S)-Methylmalonyl-CoA (R01859, EC 6.4.1.3). Catalysed by acetyl-CoA/propionyl-CoA/long-chain acyl-CoA carboxylase, biotin carboxylase, biotin carboxyl carrier protein: DCE93_09895; propionyl-CoA/long-chain acyl-CoA carboxylase carboxyl transferase subunit: DCE93_09860.
* Crotonoyl-CoA <=> (S)-3-Hydroxybutanoyl-CoA. (S)-3-Hydroxybutanoyl-CoA <=> Crotonoyl-CoA + H2O (R03026, EC 4.2.1.150). Catalysed by short-chain-enoyl-CoA hydratase: DCE93_04125, DCE93_12885.
* (S)-3-Hydroxybutanoyl-CoA <=> Acetoacetyl-CoA. (S)-3-Hydroxybutanoyl-CoA + NAD+ <=> Acetoacetyl-CoA + NADH + H+ (R01975, EC 1.1.1.35). Catalysed by 3-hydroxyacyl-CoA dehydrogenase: DCE93_12395.
* Acetoacetyl-CoA <=> Acetyl-CoA. 2 Acetyl-CoA <=> CoA + Acetoacetyl-CoA (R00238, EC 2.3.1.9). Catalysed by acetyl-CoA C-acetyltransferase: DCE93_05025, DCE93_09325.
* Pyruvate => Oxaloacetate. ATP + Pyruvate + HCO3- <=> ADP + Orthophosphate + Oxaloacetate (R00344, EC 6.4.1.1). Catalysed by pyruvate carboxylase: DCE93_06280.
* Hydrogen peroxide => Oxygen. 2 Hydrogen peroxide <=> Oxygen + 2 H2O (R00009, EC 1.11.1.6). Catalysed by catalase: DCE93_13305.
* Glycine => L-Serine. 5,10-Methylenetetrahydrofolate + Glycine + H2O <=> Tetrahydrofolate + L-Serine (R00945, EC 2.1.2.1). Catalysed by glycine hydroxymethyltransferase: DCE93_10990.
* 5,10-Methylenetetrahydromethanopterin => 5-Methyl-5,6,7,8-tetrahydromethanopterin. 5,10-Methylenetetrahydromethanopterin + Reduced coenzyme F420 <=> 5-Methyl-5,6,7,8-tetrahydromethanopterin + Coenzyme F420 (R04464, EC 1.5.98.2). Catalysed by 5,10-methylenetetrahydromethanopterin reductase: DCE93_00245.
* Acetate => Acetyl-CoA. ATP + Acetate + CoA <=> AMP + Diphosphate + Acetyl-CoA (R00235, EC 6.2.1.1). Catalysed by acetyl-CoA synthetase: acs (DCE93_10315).
* 10-Formyltetrahydrofolate => 5,10-Methenyltetrahydrofolate. 5,10-Methenyltetrahydrofolate + H2O <=> 10-Formyltetrahydrofolate + H+ (R01655, EC 3.5.4.9). Catalysed by methylenetetrahydrofolate dehydrogenase (NADP+) / methenyltetrahydrofolate cyclohydrolase: DCE93_10985.
* 5,10-Methenyltetrahydrofolate => 5,10-Methylenetetrahydrofolate. 5,10-Methylenetetrahydrofolate + NADP+ <=> 5,10-Methenyltetrahydrofolate + NADPH (R01220, EC 1.5.1.5). Catalysed by methylenetetrahydrofolate dehydrogenase (NADP+) / methenyltetrahydrofolate cyclohydrolase: DCE93_10985.
* 5,10-Methylenetetrahydrofolate => 5-Methyltetrahydrofolate. 5-Methyltetrahydrofolate + NAD+ <=> 5,10-Methylenetetrahydrofolate + NADH + H+ (R07168, EC 1.5.1.54). Catalysed by methylenetetrahydrofolate reductase (NADH): DCE93_05730.
* Propanoyl-CoA => Propenoyl-CoA. Propanoyl-CoA + Oxygen <=> Propenoyl-CoA + Hydrogen peroxide (R12356, EC 1.3.3.6). Catalysed by acyl-CoA oxidase: DCE93_12225.
* 3-Oxopropanoate => Acetyl-CoA. 3-Oxopropanoate + CoA + NAD+ <=> Acetyl-CoA + CO2 + NADH + H+ (R00705, EC 1.2.1.18, 1.2.1.27). Catalysed by malonate-semialdehyde dehydrogenase (acetylating) / methylmalonate-semialdehyde dehydrogenase: mmsA (DCE93_02105), mmsA (DCE93_13570).
* 3-Oxopropanoate => Acetyl-CoA. 3-Oxopropanoate + CoA + NADP+ <=> Acetyl-CoA + CO2 + NADPH + H+ (R00706, EC 1.2.1.18). Catalysed by malonate-semialdehyde dehydrogenase (acetylating) / methylmalonate-semialdehyde dehydrogenase: mmsA.
* D-Ribose 5-phosphate <=> 5-Phospho-alpha-D-ribose 1-diphosphate. ATP + D-Ribose 5-phosphate <=> AMP + 5-Phospho-alpha-D-ribose 1-diphosphate (R01049, EC 2.7.6.1). Catalysed by ribose-phosphate pyrophosphokinase: DCE93_03645.
* Pyruvate => Acetyl-CoA. Pyruvate + CoA + NAD+ <=> Acetyl-CoA + CO2 + NADH + H+ (R00209, EC 1.2.1.104). Catalysed by pyruvate dehydrogenase E1 component: aceE (DCE93_07080); dihydrolipoyl dehydrogenase: lpdA; pyruvate dehydrogenase E2 component (dihydrolipoyllysine-residue acetyltransferase): sucB (DCE93_07190).
* Butanoyl-CoA => Crotonoyl-CoA. Butanoyl-CoA + FAD <=> FADH2 + Crotonoyl-CoA (R01175, EC 1.3.3.6). Catalysed by acyl-CoA oxidase: DCE93_12225.
* (S)-3-Hydroxybutanoyl-CoA <=> Acetoacetyl-CoA. (S)-3-Hydroxybutanoyl-CoA + NADP+ <=> Acetoacetyl-CoA + NADPH + H+ (R01976, EC 1.1.1.157). Catalysed by 3-hydroxybutyryl-CoA dehydrogenase: DCE93_12395, DCE93_12880.
* 2-Oxoglutarate => Succinyl-CoA. 2-Oxoglutarate + CoA + NAD+ <=> Succinyl-CoA + CO2 + NADH + H+ (R08549, EC 1.2.1.105). Catalysed by dihydrolipoyl dehydrogenase: lpdA; multifunctional 2-oxoglutarate metabolism enzyme: kgd.
* alpha-D-Glucose 6-phosphate <=> beta-D-Fructose 6-phosphate (R02740, EC 5.3.1.9). Catalysed by glucose-6-phosphate isomerase: DCE93_07890.
* L-Serine => Ammonia + Pyruvate. L-Serine <=> Pyruvate + Ammonia (R00220, EC 4.3.1.17, 4.3.1.19). Catalysed by L-serine dehydratase: DCE93_03505; threonine dehydratase: DCE93_03820.
* D-Gluconic acid => 6-Phospho-D-gluconate. ATP + D-Gluconic acid <=> ADP + 6-Phospho-D-gluconate (R01737, EC 2.7.1.12). Catalysed by gluconokinase: DCE93_02950.

Name of this pathway: Carbon metabolism - Agromyces badenianii
KEGG pathway agm01200
Class: Pathway map

## Modules complete in this genome
* Serine biosynthesis, glycerate-3P => serine (M00020)
* Cysteine biosynthesis, serine => cysteine (M00021)
* Formaldehyde assimilation, ribulose monophosphate pathway (M00345)
* Citrate cycle, first carbon oxidation, oxaloacetate => 2-oxoglutarate (M00010)
* Citrate cycle, second carbon oxidation, 2-oxoglutarate => oxaloacetate (M00011)
* Glyoxylate cycle (M00012)
* Glycolysis, core module involving three-carbon compounds (M00002)
* Pentose phosphate pathway (Pentose phosphate cycle) (M00004)
* PRPP biosynthesis, ribose-5P => PRPP (M00005)
* Pentose phosphate pathway, oxidative phase, glucose-6P => ribulose-5P (M00006)
* Glycolysis (Embden-Meyerhof pathway), glucose => pyruvate (M00001)
* Pentose phosphate pathway, non-oxidative phase, fructose-6P => ribose-5P (M00007)
* Citrate cycle (TCA cycle, Krebs cycle) (M00009)
* Glycine cleavage system (M00621)
* Phosphate acetyltransferase-acetate kinase pathway, acetyl-CoA => acetate (M00579)
* Pyruvate oxidation, pyruvate => acetyl-CoA (M00307)
* Methylcitrate cycle (M00982)
